Reactions with no subsystem in an organism or community that the file does not name (part 94 of 167)
Subsystem of consensus_com (YunliEricHsieh/IMIC), a genome-scale metabolic model of an organism or community that the file does not name. It holds 47517 reactions and 12005 genes.

- MNXM1 + MNXM10 + MNXM20 => MNXM8 + MNXM733230 in the cytosol_1. MNXR114634_c1_r, encoded by HLX43_04915 or HLX43_04920.
- MNXM8 + MNXM733230 => MNXM1 + MNXM10 + MNXM20 in the cytosol_1. MNXR114634_c1, encoded by HLX43_15720.
- MNXM1 + MNXM10 + MNXM1854 => MNXM8 + MNXM2726 in the cytosol_1. MNXR112566_c1_r, encoded by HLX43_00420 or HLX43_10390.
- MNXM8 + MNXM2726 => MNXM1 + MNXM10 + MNXM1854 in the cytosol_1. MNXR112566_c1, encoded by HLX43_00435 or HLX43_00890 or HLX43_03495 or HLX43_06905 or HLX43_07320.
- 2 MNXM1 + MNXM10 + MNXM3479 => H2O + MNXM8 + MNXM2644 in the cytosol_1. MNXR109330_c1_r, encoded by HLX43_11985.
- H2O + MNXM8 + MNXM2644 => 2 MNXM1 + MNXM10 + MNXM3479 in the cytosol_1. MNXR109330_c1, encoded by HLX43_12095.
- MNXM1 + MNXM10 + MNXM163698 => MNXM8 + MNXM164260 in the cytosol_1. MNXR120890_c1_r, encoded by HLX43_15405.
- MNXM8 + MNXM164260 => MNXM1 + MNXM10 + MNXM163698 in the cytosol_1. MNXR120890_c1, encoded by HLX43_15405.
- MNXM1 + MNXM10 + MNXM734585 => MNXM8 + MNXM162429 in the cytosol_1. MNXR151007_c1_r, encoded by HLX43_15405.
- MNXM8 + MNXM162429 => MNXM1 + MNXM10 + MNXM734585 in the cytosol_1. MNXR151007_c1, encoded by HLX43_15405.
- MNXM1 + MNXM10 + MNXM29311 => MNXM8 + MNXM730407 in the cytosol_1. MNXR120888_c1_r, encoded by HLX43_02785.
- MNXM8 + MNXM730407 => MNXM1 + MNXM10 + MNXM29311 in the cytosol_1. MNXR120888_c1, encoded by HLX43_02785.
- MNXM1 + MNXM10 + MNXM727665 => MNXM8 + MNXM3413 in the cytosol_1. MNXR147627_c1_r, encoded by HLX51_13970.
- MNXM8 + MNXM3413 => MNXM1 + MNXM10 + MNXM727665 in the cytosol_1. MNXR147627_c1, encoded by HLX51_13970.
- 3 MNXM1 + 2 MNXM10 + MNXM1105744 => H2O + 2 MNXM8 + MNXM1101258 in the cytosol_1. MNXR152100_c1_r, encoded by HLX51_02325 and HLX51_02320.
- MNXM1101258 => MNXM1104529 in the cytosol_1. MNXR151539_c1_r, encoded by HLX51_09850.
- 24 MNXM1104529 + MNXM5794 => 24 MNXM1102128 + MNXM8772 in the cytosol_1. MNXR136309_c1, no gene assigned.
- 24 MNXM1102128 + MNXM8312 => 24 MNXM1104529 + MNXM5623 in the cytosol_1. MNXR136310_c1_r, encoded by HLX51_13970.
- MNXM1104529 + MNXM732171 => MNXM1102128 + MNXM728115 in the cytosol_1. MNXR146661_c1, encoded by HLX51_11485.
- 24 MNXM1102128 + MNXM8772 => 24 MNXM1104529 + MNXM5794 in the cytosol_1. MNXR136309_c1_r, encoded by HLX51_00250.
- 24 MNXM1104529 + MNXM5933 => 24 MNXM1102128 + MNXM9122 in the cytosol_1. MNXR136305_c1, encoded by HLX51_00275 and HLX51_00280 and HLX51_00320.
- MNXM1102128 + MNXM728115 => MNXM1104529 + MNXM732171 in the cytosol_1. MNXR146661_c1_r, encoded by HLX51_11485.
- 24 MNXM1104529 + MNXM5793 => 24 MNXM1102128 + MNXM8765 in the cytosol_1. MNXR136311_c1, encoded by HLX51_00250.
- 24 MNXM1102128 + MNXM9122 => 24 MNXM1104529 + MNXM5933 in the cytosol_1. MNXR136305_c1_r, encoded by HLX51_08125.
- MNXM1 + MNXM1104529 + MNXM728567 => MNXM740696 + MNXM1107761 in the cytosol_1. MNXR146649_c1, encoded by HLX51_13980.
- MNXM1104352 + MNXM740696 => MNXM1 + MNXM727276 + MNXM7607 in the cytosol_1. MNXR134954_c1_r, encoded by HLX51_00250.
- MNXM1 + MNXM738702 + MNXM1227 => MNXM5 + cpd90018 in the cytosol_1. MNXR191498_c1, encoded by HLX43_07090.
- MNXM5 + MNXM740330 => MNXM1 + MNXM738702 + MNXM735718 in the cytosol_1. MNXR173235_c1, encoded by HLX43_13580.
- 2 MNXM1 + MNXM1168 + 2 MNXM169 => H2O + MNXM606 + 2 MNXM178 in the cytosol_1. MNXR177766_c1, encoded by HLX43_04695.
- MNXM1 + MNXM731940 => MNXM13 + MNXM727677 in the cytosol_1. MNXR145493_c1, encoded by HLX43_12895.
- MNXM727276 + MNXM727677 => MNXM1104266 + MNXM740696 in the cytosol_1. MNXR152849_c1_r, encoded by HLX43_05220 or HLX43_09990.
- MNXM1104266 + MNXM1104405 => MNXM727276 + MNXM91783 in the cytosol_1. MNXR111520_c1, encoded by HLX43_02745.
- MNXM727276 + MNXM735198 => MNXM1104266 + MNXM739676 in the cytosol_1. MNXR102241_c1, encoded by HLX43_09990.
- MNXM1104266 + MNXM1106061 => MNXM727276 + MNXM739237 in the cytosol_1. MNXR111536_c1, encoded by HLX43_05150.
- MNXM3 + MNXM727276 + MNXM737265 => MNXM11 + MNXM728294 + MNXM1104563 in the cytosol_1. MNXR189770_c1, no gene assigned.
- MNXM728294 + MNXM1104266 => MNXM727276 + MNXM1092501 in the cytosol_1. MNXR154162_c1_r, no gene assigned.
- MNXM727276 + MNXM730606 => MNXM1104266 + MNXM1277 in the cytosol_1. MNXR145929_c1, encoded by HLX43_04765.
- 2 MNXM1104266 => MNXM727276 + MNXM1103802 in the cytosol_1. MNXR190494_c1, encoded by HLX51_02635.
- H2O + MNXM1103802 => MNXM1 + MNXM727276 + MNXM729595 in the cytosol_1. MNXR106949_c1, encoded by HLX43_01785.
- MNXM1 + MNXM83 + MNXM1102546 => MNXM11 + MNXM7283 in the cytosol_1. MNXR112247_c1, encoded by HLX43_11985.
- MNXM83 + MNXM7283 => MNXM1 + MNXM11 + MNXM7286 in the cytosol_1. MNXR112248_c1, encoded by HLX43_12095.
- MNXM1 + MNXM738702 + MNXM17203 => MNXM5 + MNXM8527 in the cytosol_1. MNXR182036_c1, encoded by HLX43_06740.
- MNXM5 + MNXM162 => MNXM1 + MNXM738702 + MNXM1093495 in the cytosol_1. MNXR191205_c1, encoded by HLX43_03080.
- MNXM1 + MNXM738702 + MNXM1093495 => MNXM5 + MNXM89661 in the cytosol_1. MNXR191204_c1_r, encoded by HLX43_04200.
- MNXM5 + MNXM3963 => MNXM1 + MNXM738702 + MNXM1093495 in the cytosol_1. MNXR173259_c1, no gene assigned.
- MNXM1 + MNXM738702 + MNXM1093495 => MNXM5 + MNXM162 in the cytosol_1. MNXR191205_c1_r, encoded by HLX43_03080.
- MNXM162 => MNXM25 + MNXM69 in the cytosol_1. MNXR191124_c1, encoded by HLX43_03700.
- MNXM25 + MNXM730062 => MNXM1104774 + MNXM1107192 in the cytosol_1. MNXR106517_c1_r, encoded by HLX43_14015.
- MNXM735438 + MNXM1107192 => MNXM46 + MNXM732620 in the cytosol_1. MNXR101715_c1, encoded by HLX43_13715.
- MNXM741173 + MNXM46 => MNXM20 + MNXM1108206 in the cytosol_1. MNXR192556_c1_r, no gene assigned.
- MNXM3 + MNXM1108206 => MNXM40333 + MNXM1177 in the cytosol_1. MNXR96085_c1, encoded by HLX43_04105.
- MNXM1 + MNXM738702 + MNXM1177 => MNXM5 + MNXM9 + MNXM361 in the cytosol_1. MNXR96039_c1, no gene assigned.
- MNXM741173 + MNXM361 => MNXM20 + MNXM840 in the cytosol_1. MNXR97074_c1, encoded by HLX43_00890 or HLX43_03495 or HLX43_07320.
- MNXM20 + MNXM76 => MNXM741173 + MNXM153 in the cytosol_1. MNXR105000_c1, encoded by HLX43_00265 or HLX43_03370 or HLX43_03375 or HLX43_12765.
- MNXM735438 + MNXM153 => MNXM13 + MNXM345 in the cytosol_1. MNXR94843_c1, encoded by HLX51_05335 or HLX51_05340 or HLX51_05330.
- MNXM741173 + MNXM153 => MNXM20 + MNXM76 in the cytosol_1. MNXR105000_c1_r, no gene assigned.
- MNXM20 + MNXM741553 => MNXM741173 + MNXM315 in the cytosol_1. MNXR146599_c1, encoded by HLX43_00145.
- MNXM741173 + MNXM315 => MNXM20 + MNXM741553 in the cytosol_1. MNXR146599_c1_r, encoded by HLX43_03365.
- MNXM20 + MNXM738068 => MNXM741173 + MNXM1214 in the cytosol_1. MNXR153293_c1, encoded by HLX43_00615 or HLX43_11560 or HLX43_15610.
- MNXM741173 + MNXM1214 => MNXM20 + MNXM738068 in the cytosol_1. MNXR153293_c1_r, encoded by HLX43_00435 or HLX43_00890 or HLX43_03495 or HLX43_06905 or HLX43_07320.
- MNXM20 + MNXM282 => MNXM741173 + MNXM434 in the cytosol_1. MNXR107118_c1, encoded by HLX43_02415 or HLX43_04775 or HLX43_13235 and HLX43_02420 or HLX43_04780.
- H2O + MNXM8 + MNXM434 => 2 MNXM1 + MNXM10 + MNXM1949 in the cytosol_1. MNXR110697_c1, encoded by HLX43_07295 or HLX43_10895.
- MNXM10 + MNXM1105939 => 4 MNXM1 + MNXM8 + MNXM1104364 in the cytosol_1. MNXR100555_c1_r, encoded by HLX51_00250.
- MNXM1104364 => H2O + MNXM739676 in the cytosol_1. MNXR97357_c1_r, encoded by HLX43_01855.
- H2O + MNXM739676 => MNXM1104364 in the cytosol_1. MNXR97357_c1, encoded by HLX43_06980.
- MNXM1 + MNXM1104364 => H2O + MNXM1108440 in the cytosol_1. MNXR152451_c1_r, encoded by HLX43_03475 or HLX43_12310.
- H2O + MNXM1108440 => MNXM1 + MNXM1104364 in the cytosol_1. MNXR152451_c1, encoded by HLX43_03475 or HLX43_12310.
- 2 MNXM1 + 2 MNXM732620 + MNXM53152 => 4 H2O + 2 MNXM13 + MNXM78362 in the cytosol_1. MNXR184212_c1, encoded by HLX43_11055.
- MNXM1103344 + H2O + MNXM78362 => MNXM1 + MNXM11 + MNXM727785 in the cytosol_1. MNXR134798_c1, encoded by HLX51_11485.
- MNXM1 + MNXM3 + MNXM39 => H2O + MNXM13 + MNXM286 in the cytosol_1. rxn90013_c1, encoded by HLX43_01500.
- H2O + MNXM286 => MNXM1 + MNXM11 + MNXM432 in the cytosol_1. MNXR97173_c1, encoded by HLX43_00215.
- MNXM1 + MNXM39 + MNXM1103718 => H2O + MNXM13 + MNXM360 in the cytosol_1. rxn90014_c1, encoded by HLX43_01500.
- H2O + MNXM360 => MNXM1 + MNXM11 + MNXM266 in the cytosol_1. MNXR97203_c1, encoded by HLX43_00215 or HLX43_07765.
- MNXM1 + MNXM1103553 + MNXM39 => H2O + MNXM13 + MNXM344 in the cytosol_1. rxn90015_c1, encoded by HLX43_01500.
- H2O + MNXM344 => MNXM1 + MNXM11 + MNXM736654 in the cytosol_1. MNXR145803_c1, encoded by HLX43_00215 or HLX43_11605.
- MNXM1 + MNXM39 + MNXM1101474 => H2O + MNXM13 + MNXM452 in the cytosol_1. rxn90016_c1, encoded by HLX43_01565.
- H2O + MNXM452 => MNXM1 + MNXM11 + MNXM234 in the cytosol_1. MNXR97822_c1, encoded by HLX43_15895.
- MNXM1 + MNXM39 => MNXM13 + MNXM1108018 in the cytosol_1. rxn90072_c1, encoded by HLX43_15405.
- MNXM1108018 + MNXM740011 => MNXM1 + MNXM1103747 in the cytosol_1. MNXR148741_c1, encoded by HLX43_05360.
- MNXM1 + MNXM1103747 => MNXM1108018 + MNXM740011 in the cytosol_1. MNXR148741_c1_r, encoded by HLX43_05360.
- MNXM1 + MNXM10103 + MNXM735592 => MNXM1104082 + MNXM735910 in the cytosol_1. rxn90079_c1, encoded by HLX43_15420.
- MNXM1 + MNXM163192 + MNXM727182 => MNXM1103837 + cpd90013 in the cytosol_1. rxn90080_c1, encoded by HLX43_11055.
- 2 MNXM1 + MNXM107 + MNXM731962 => H2O + MNXM731953 + MNXM1107903 in the cytosol_1. rxn90093_c1, encoded by HLX43_05160.
- MNXM1 + MNXM1107192 + MNXM1105937 => MNXM1105762 + MNXM46 in the cytosol_1. MNXR192647_c1, encoded by HLX51_13955.
- MNXM1105762 + MNXM1104173 => MNXM1104283 + MNXM1105936 in the cytosol_1. MNXR192390_c1_r, encoded by HLX43_02310 or HLX43_02315.
- MNXM1 + MNXM1104283 + MNXM1105937 => MNXM1105762 + MNXM1104173 in the cytosol_1. MNXR192391_c1, encoded by HLX51_12735 and HLX51_12730 and HLX51_12725.
- MNXM1104173 => MNXM2290 in the cytosol_1. MNXR96940_c1_r, encoded by HLX43_12845.
- MNXM2290 => MNXM1104173 in the cytosol_1. MNXR96940_c1, encoded by HLX43_12845.
- H2O + MNXM1104173 => MNXM1104726 in the cytosol_1. MNXR105373_c1_r, encoded by HLX43_05155 or HLX43_08820 or HLX43_12845.
- MNXM1104726 => H2O + MNXM1104173 in the cytosol_1. MNXR105373_c1, encoded by HLX43_05155 or HLX43_08820 or HLX43_12845.
- MNXM1105762 + MNXM1104173 => MNXM1 + MNXM1104283 + MNXM1105937 in the cytosol_1. MNXR192391_c1_r, no gene assigned.
- MNXM1 + MNXM1104435 + MNXM1105937 => MNXM1105762 + MNXM1104661 in the cytosol_1. MNXR192389_c1, encoded by HLX51_05690.
- H2O + MNXM1104661 => MNXM1104711 in the cytosol_1. MNXR153439_c1_r, encoded by HLX43_05155 or HLX43_08820.
- MNXM1104711 => H2O + MNXM1104661 in the cytosol_1. MNXR153439_c1, encoded by HLX43_05155 or HLX43_08820.
- MNXM1105762 + MNXM1104661 => MNXM1 + MNXM1104435 + MNXM1105937 in the cytosol_1. MNXR192389_c1_r, encoded by HLX51_05690.
- MNXM1 + H2O + MNXM1105731 + MNXM1105937 => MNXM23 + MNXM1105762 + MNXM729302 in the cytosol_1. MNXR153299_c1, encoded by HLX51_13125 and HLX51_10805 or HLX51_01090 and HLX51_12170 or HLX51_10900.
- MNXM1105762 + MNXM1104717 => MNXM1 + MNXM1103616 + MNXM1105937 in the cytosol_1. MNXR192173_c1_r, encoded by HLX43_00620 or HLX43_04845 or HLX43_04850 or HLX43_09735.
- MNXM1 + MNXM738702 + MNXM735438 + MNXM164 => H2O + MNXM5 + MNXM1137687 in the cytosol_1. MNXR195431_c1, encoded by HLX51_00250.
- MNXM735438 + MNXM1137687 => 2 MNXM1 + MNXM1134 in the cytosol_1. MNXR195374_c1, encoded by HLX51_04610 and HLX51_08195 and HLX51_10015.
- MNXM1 + MNXM1134 => MNXM726914 in the cytosol_1. MNXR145737_c1_r, encoded by HLX51_13125 and HLX51_10805 or HLX51_01090 and HLX51_12170 or HLX51_10900.
- MNXM1 + MNXM726914 => MNXM13 + MNXM829 in the cytosol_1. MNXR151145_c1, encoded by HLX51_11955.
- MNXM726914 => MNXM1 + MNXM1134 in the cytosol_1. MNXR145737_c1, encoded by HLX51_13125 and HLX51_10805 or HLX51_01090 and HLX51_12170 or HLX51_10900.
- MNXM1 + MNXM728548 + MNXM734522 => MNXM740696 + MNXM737416 in the cytosol_1. MNXR151279_c1, encoded by HLX51_08910 and HLX51_10945.
- MNXM1103718 + MNXM737416 => MNXM1 + MNXM11 + MNXM736330 in the cytosol_1. MNXR153303_c1, encoded by HLX51_10330.
- MNXM1 + H2O + MNXM761 => MNXM729302 + MNXM158 in the cytosol_1. MNXR155392_c1, encoded by HLX51_13970.
- MNXM1 + MNXM738702 + MNXM158 => MNXM5 + MNXM506 in the cytosol_1. MNXR97814_c1_r, encoded by HLX43_05065.
- H2O + MNXM506 => MNXM1 + MNXM802 in the cytosol_1. MNXR97432_c1, encoded by HLX43_05070.
- MNXM1 + MNXM727276 + MNXM7607 => MNXM1104352 + MNXM740696 in the cytosol_1. MNXR134954_c1, encoded by HLX51_00250.
- MNXM1106160 + MNXM740696 => MNXM1 + MNXM727276 + MNXM728536 in the cytosol_1. MNXR150904_c1_r, encoded by HLX51_13125 and HLX51_10805 or HLX51_01090 and HLX51_12170 or HLX51_10900.
- MNXM1 + MNXM727871 => MNXM731654 in the cytosol_1. MNXR138981_c1, encoded by HLX51_10110 or HLX51_06545 and HLX51_04650.
- MNXM731654 => MNXM1 + MNXM727871 in the cytosol_1. MNXR138981_c1_r, encoded by HLX51_03385 and HLX51_01135 and HLX51_08370 and HLX51_03995 and HLX51_08995 and HLX51_10030 and HLX51_05920 and HLX51_02470 and HLX51_11335 and HLX51_05910 or HLX51_01095.
- 2 MNXM1 + MNXM742 => MNXM13 + MNXM729302 in the cytosol_1. MNXR96481_c1, encoded by HLX51_04545.
- MNXM23 + MNXM1105762 + MNXM729302 => MNXM1 + H2O + MNXM1105731 + MNXM1105937 in the cytosol_1. MNXR153299_c1_r, encoded by HLX51_13125 and HLX51_10805 or HLX51_01090 and HLX51_12170 or HLX51_10900.
- MNXM1105731 + MNXM737825 => H2O + MNXM88338 in the cytosol_1. MNXR152193_c1, encoded by HLX43_10910 or HLX43_14760.
- H2O + MNXM88338 => MNXM1104679 + MNXM88341 in the cytosol_1. MNXR189592_c1, no gene assigned.
- MNXM3 + MNXM1104679 + MNXM1108472 => MNXM1 + MNXM40333 + MNXM9 + MNXM730303 in the cytosol_1. MNXR148804_c1, encoded by HLX51_08910 and HLX51_10945.
- MNXM1 + MNXM738702 + MNXM10116 => MNXM5 + MNXM10035 in the cytosol_1. MNXR134956_c1, encoded by HLX51_08910 and HLX51_10945.
- MNXM5 + MNXM10035 => MNXM1 + MNXM738702 + MNXM10116 in the cytosol_1. MNXR134956_c1_r, encoded by HLX51_00250.
- 2 MNXM1 + H2O + MNXM1243 => MNXM13 + MNXM729302 + MNXM118 in the cytosol_1. MNXR96800_c1, encoded by HLX51_00250.
- H2O + MNXM735438 + MNXM118 => MNXM422 + MNXM729302 + MNXM732620 in the cytosol_1. MNXR103334_c1, encoded by HLX43_13065.
- MNXM741334 + MNXM732620 => 2 H2O + MNXM729079 in the cytosol_1. MNXR146541_c1, encoded by HLX51_11265.
- H2O + MNXM729079 + MNXM732587 => MNXM741334 + MNXM735705 in the cytosol_1. MNXR148640_c1, encoded by HLX43_09460.
- MNXM741334 + MNXM735705 => H2O + MNXM729079 + MNXM732587 in the cytosol_1. MNXR148640_c1_r, encoded by HLX43_09460.
- H2O + MNXM738804 + MNXM729079 => MNXM741334 + MNXM1106044 in the cytosol_1. MNXR145593_c1, encoded by HLX51_04905 and HLX51_13630.
- MNXM741334 + MNXM1106044 => H2O + MNXM738804 + MNXM729079 in the cytosol_1. MNXR145593_c1_r, encoded by HLX51_14085.
- H2O + MNXM729079 + MNXM163551 => MNXM741334 + MNXM731288 in the cytosol_1. MNXR150010_c1, encoded by HLX51_11950.
- MNXM741334 + MNXM731288 => H2O + MNXM729079 + MNXM163551 in the cytosol_1. MNXR150010_c1_r, encoded by HLX51_11955.
- MNXM1103086 + MNXM741334 => 2 MNXM1 + MNXM728294 + MNXM726339 + MNXM729076 in the cytosol_1. MNXR152999_c1, encoded by HLX43_09685.
- 2 MNXM1 + H2O + MNXM117 => MNXM13 + 2 MNXM729302 in the cytosol_1. MNXR105153_c1, encoded by HLX51_04495.
- MNXM1 + MNXM3 + MNXM662 => MNXM40333 + MNXM256 in the cytosol_1. MNXR104907_c1, encoded by HLX51_00250.
- MNXM40333 + MNXM1101474 => MNXM3 + MNXM1102128 in the cytosol_1. MNXR188501_c1_r, encoded by HLX43_12145.
- 24 MNXM1102128 + MNXM8765 => 24 MNXM1104529 + MNXM5793 in the cytosol_1. MNXR136311_c1_r, encoded by HLX51_09835 and HLX51_02715.
- 24 MNXM1104529 + MNXM5827 => 24 MNXM1102128 + MNXM8894 in the cytosol_1. MNXR136304_c1, encoded by HLX51_08565.
- 24 MNXM1102128 + MNXM8894 => 24 MNXM1104529 + MNXM5827 in the cytosol_1. MNXR136304_c1_r, encoded by HLX51_00250.
- 24 MNXM1104529 + MNXM5797 => 24 MNXM1102128 + MNXM8777 in the cytosol_1. MNXR136308_c1, encoded by HLX51_11285.
- 24 MNXM1102128 + MNXM8777 => 24 MNXM1104529 + MNXM5797 in the cytosol_1. MNXR136308_c1_r, encoded by HLX51_00250.
- 24 MNXM1 + 24 MNXM1103302 + MNXM5797 => 24 MNXM740148 + MNXM6245 in the cytosol_1. MNXR136290_c1_r, encoded by HLX43_03940.
- 24 MNXM740148 + MNXM6245 => 24 MNXM1 + 24 MNXM1103302 + MNXM5797 in the cytosol_1. MNXR136290_c1, encoded by HLX43_03940.
- MNXM1103302 + MNXM11396 => MNXM66 + MNXM8381 in the cytosol_1. MNXR136258_c1_r, encoded by HLX43_00485.
- MNXM66 + MNXM732256 => MNXM1103302 + MNXM740943 in the cytosol_1. MNXR147433_c1, encoded by HLX43_12730 and HLX43_12740.
- MNXM1103302 + MNXM11360 => MNXM66 + MNXM8378 in the cytosol_1. MNXR136259_c1_r, encoded by HLX43_00485.
- MNXM66 + MNXM232 => MNXM77 + MNXM191 in the cytosol_1. MNXR99880_c1, encoded by HLX43_06810.
- MNXM435 + MNXM77 => MNXM1104787 in the cytosol_1. MNXR191073_c1_r, encoded by HLX43_05965 or HLX43_07905.
- H2O + MNXM1104787 => MNXM9 + MNXM1105810 in the cytosol_1. MNXR150328_c1, encoded by HLX43_04370.
- MNXM9 + MNXM1101977 => MNXM168 + MNXM1103415 in the cytosol_1. MNXR188451_c1, encoded by HLX43_00435 or HLX43_00890 or HLX43_03495 or HLX43_06905 or HLX43_07320.
- MNXM168 + MNXM1103415 => MNXM9 + MNXM1101977 in the cytosol_1. MNXR188451_c1_r, encoded by HLX43_00435 or HLX43_00890 or HLX43_03495 or HLX43_06905 or HLX43_07320.
- H2O + MNXM1101977 => MNXM168 + MNXM729972 in the cytosol_1. MNXR191995_c1, encoded by HLX43_10675.
- MNXM168 + MNXM729972 => H2O + MNXM1101977 in the cytosol_1. MNXR191995_c1_r, encoded by HLX43_10675.
- MNXM168 + MNXM736136 => H2O + MNXM1103313 in the cytosol_1. MNXR152705_c1_r, encoded by HLX43_01070 or HLX43_01085 or HLX43_02495 or HLX43_15630.
- MNXM9 + MNXM1103313 => MNXM168 + MNXM5554 in the cytosol_1. MNXR118608_c1, encoded by HLX43_11055.
- MNXM168 + MNXM3548 => H2O + MNXM1105760 in the cytosol_1. MNXR173173_c1_r, no gene assigned.
- H2O + MNXM1105760 => MNXM168 + MNXM3548 in the cytosol_1. MNXR173173_c1, no gene assigned.
- MNXM158 + MNXM3548 => H2O + MNXM1103104 in the cytosol_1. MNXR173147_c1_r, encoded by HLX43_04915.
- MNXM1101474 + MNXM1103104 => MNXM1 + MNXM1102128 + MNXM1104823 in the cytosol_1. MNXR189008_c1, encoded by HLX43_10595.
- 2 MNXM1 + MNXM66 + MNXM728537 => MNXM740696 + MNXM732966 in the cytosol_1. MNXR135827_c1, encoded by HLX51_10225 and HLX51_05125 and HLX51_07415.
- H2O + MNXM732966 => 2 MNXM1 + MNXM108 + MNXM66 in the cytosol_1. MNXR145465_c1, encoded by HLX51_07395 and HLX51_04075.
- 2 MNXM1 + MNXM108 + MNXM66 => H2O + MNXM5465 in the cytosol_1. MNXR101165_c1_r, encoded by HLX51_01970.
- H2O + MNXM5465 => 2 MNXM1 + MNXM108 + MNXM66 in the cytosol_1. MNXR101165_c1, encoded by HLX51_01970.
- MNXM1 + MNXM108 + MNXM1106891 => H2O + MNXM147675 in the cytosol_1. MNXR135857_c1_r, encoded by HLX51_10745.
- H2O + MNXM147675 => MNXM1 + MNXM108 + MNXM1106891 in the cytosol_1. MNXR135857_c1, encoded by HLX51_11365.
- MNXM1 + MNXM108 + MNXM1106891 => H2O + MNXM146342 in the cytosol_1. MNXR135888_c1_r, encoded by HLX51_00250.
- H2O + MNXM146342 => MNXM1 + MNXM108 + MNXM1106891 in the cytosol_1. MNXR135888_c1, encoded by HLX51_10135.
- MNXM1 + MNXM108 + MNXM734941 => H2O + MNXM6600 in the cytosol_1. MNXR135850_c1_r, encoded by HLX51_03385 and HLX51_01135 and HLX51_08370 and HLX51_08995 and HLX51_03995 and HLX51_10030 and HLX51_05920 and HLX51_02470 and HLX51_11335 and HLX51_05910 or HLX51_01095.
- H2O + MNXM6600 => MNXM1 + MNXM108 + MNXM734941 in the cytosol_1. MNXR135850_c1, no gene assigned.
- 2 MNXM1 + MNXM1101289 + MNXM2758 => MNXM11 + MNXM13 + MNXM662 in the cytosol_1. MNXR114610_c1, encoded by HLX51_12145.
- H2O + MNXM662 => MNXM9 + MNXM730135 in the cytosol_1. MNXR104823_c1, no gene assigned.
- MNXM3 + MNXM730135 => MNXM1 + MNXM728294 + MNXM256 in the cytosol_1. MNXR104886_c1, encoded by HLX43_10375.
- MNXM1 + MNXM726092 + MNXM3054 => H2O + MNXM728294 + MNXM1104368 in the cytosol_1. MNXR190076_c1, no gene assigned.
- MNXM728294 + MNXM737340 => MNXM1103622 in the cytosol_1. MNXR190613_c1_r, encoded by HLX43_08090.
- MNXM1103622 => MNXM728294 + MNXM737340 in the cytosol_1. MNXR190613_c1, encoded by HLX43_08090.
- MNXM1 + MNXM3 + MNXM728294 => H2O + MNXM1103833 in the cytosol_1. MNXR190682_c1_r, encoded by HLX51_06670.
- H2O + MNXM1103833 => MNXM1 + MNXM3 + MNXM728294 in the cytosol_1. MNXR190682_c1, encoded by HLX51_06670.
- MNXM1 + MNXM738702 + MNXM725938 => MNXM5 + MNXM725916 in the cytosol_1. MNXR150756_c1, encoded by HLX51_12130.
- MNXM90191 + MNXM5 => MNXM1 + MNXM738702 + MNXM909 in the cytosol_1. MNXR103108_c1, encoded by HLX43_00695 or HLX43_04840.
- 2 MNXM1 + MNXM1101289 + MNXM4961 => MNXM11 + MNXM13 + MNXM662 in the cytosol_1. MNXR114031_c1, encoded by HLX51_14820.
- MNXM1 + H2O + MNXM957 => MNXM1714 in the cytosol_1. MNXR108046_c1_r, no gene assigned.
- MNXM1714 => MNXM1 + H2O + MNXM957 in the cytosol_1. MNXR108046_c1, no gene assigned.
- MNXM1 + MNXM738702 + MNXM75 => MNXM5 + MNXM1108092 in the cytosol_1. MNXR95726_c1_r, encoded by HLX43_11015 or HLX43_12780.
- MNXM8 + MNXM1108092 => MNXM1 + MNXM10 + MNXM75 in the cytosol_1. MNXR95725_c1_r, encoded by HLX43_11585.
- MNXM1 + MNXM465 => H2O + MNXM252 in the cytosol_1. MNXR97428_c1_r, no gene assigned.
- MNXM735438 + MNXM252 => MNXM732620 + MNXM235 in the cytosol_1. MNXR97426_c1, encoded by HLX43_14750.
- MNXM1104453 + MNXM235 => MNXM11 + MNXM1103557 in the cytosol_1. MNXR188600_c1_r, encoded by HLX43_09990.
- MNXM732620 + MNXM916 => H2O + MNXM13 + MNXM792 in the cytosol_1. MNXR122198_c1, encoded by HLX51_12925 or HLX51_13985.
- H2O + MNXM252 => MNXM1 + MNXM465 in the cytosol_1. MNXR97428_c1, encoded by HLX43_11280 and HLX43_12840.
- MNXM1 + MNXM738702 + MNXM2124 => MNXM5 + MNXM694 in the cytosol_1. MNXR97797_c1_r, encoded by HLX43_07815.
- MNXM5 + MNXM909 => MNXM1 + MNXM738702 + MNXM310 in the cytosol_1. MNXR101007_c1, encoded by HLX43_00695 or HLX43_04840.
- MNXM1 + MNXM1103936 + MNXM1094915 => MNXM1102376 + MNXM1104522 in the cytosol_1. MNXR165700_c1_r, encoded by HLX43_02725 and HLX43_04765.
- H2O + MNXM1102376 => MNXM1 + MNXM1103936 + MNXM39 in the cytosol_1. MNXR191095_c1, encoded by HLX51_00250.
- MNXM1 + MNXM1103936 + MNXM257 + MNXM1105928 => MNXM1107623 + MNXM234 + MNXM1102150 in the cytosol_1. MNXR191201_c1_r, encoded by HLX43_04205.
- MNXM1107623 + MNXM234 + MNXM1102150 => MNXM1 + MNXM1103936 + MNXM257 + MNXM1105928 in the cytosol_1. MNXR191201_c1, encoded by HLX43_04205.
- MNXM3 + MNXM1105928 => MNXM11 + MNXM1105937 in the cytosol_1. MNXR192639_c1, no gene assigned.
- MNXM1 + MNXM738068 + MNXM29 => H2O + MNXM1093058 in the cytosol_1. MNXR157861_c1_r, encoded by HLX43_06795 or HLX43_06800.
- H2O + MNXM1093058 => MNXM1 + MNXM738068 + MNXM29 in the cytosol_1. MNXR157861_c1, encoded by HLX43_01080.
- MNXM1 + MNXM29 + MNXM1106762 => H2O + MNXM1093060 in the cytosol_1. MNXR157872_c1_r, encoded by HLX43_14645.
- H2O + MNXM1093060 => MNXM1 + MNXM29 + MNXM1106762 in the cytosol_1. MNXR157872_c1, encoded by HLX43_01080.
- MNXM1105732 + MNXM1106762 => H2O + MNXM1092539 in the cytosol_1. MNXR154655_c1_r, encoded by HLX43_14645.
- H2O + MNXM1092539 => MNXM1105732 + MNXM1106762 in the cytosol_1. MNXR154655_c1, encoded by HLX43_14645.
- MNXM37 + MNXM1105732 => H2O + MNXM1092537 in the cytosol_1. MNXR154647_c1_r, encoded by HLX43_14645.
- H2O + MNXM1092537 => MNXM37 + MNXM1105732 in the cytosol_1. MNXR154647_c1, encoded by HLX43_14645.
- MNXM1108206 + MNXM1105732 => H2O + MNXM40494 in the cytosol_1. MNXR123344_c1_r, encoded by HLX43_14645.
- H2O + MNXM40494 => MNXM1108206 + MNXM1105732 in the cytosol_1. MNXR123344_c1, encoded by HLX43_14645.
- MNXM1105732 + MNXM738804 => MNXM1 + H2O + MNXM8868 in the cytosol_1. MNXR137141_c1_r, encoded by HLX43_14645.
- MNXM1 + MNXM29 + MNXM741664 => H2O + MNXM1093062 in the cytosol_1. MNXR157881_c1_r, encoded by HLX43_14645.
- H2O + MNXM1093062 => MNXM1 + MNXM29 + MNXM741664 in the cytosol_1. MNXR157881_c1, encoded by HLX43_01080.
- MNXM1 + MNXM29 + MNXM76 => H2O + MNXM1093063 in the cytosol_1. MNXR157886_c1_r, no gene assigned.
- H2O + MNXM1093063 => MNXM1 + MNXM29 + MNXM76 in the cytosol_1. MNXR157886_c1, encoded by HLX43_01080.
- MNXM1 + MNXM60 => H2O + MNXM13 in the cytosol_1. MNXR100482_c1_r, encoded by HLX43_11470.
- MNXM1 + MNXM738702 + MNXM2124 => MNXM5 + MNXM737787 in the cytosol_1. MNXR101242_c1_r, no gene assigned.
- MNXM5 + MNXM34979 => MNXM1 + MNXM738702 + MNXM936 in the cytosol_1. MNXR173599_c1, encoded by HLX43_02855.
- MNXM1 + MNXM1102376 => H2O + MNXM511 in the cytosol_1. MNXR188454_c1_r, encoded by HLX43_13025.
- MNXM738702 + MNXM511 => MNXM5 + MNXM1102150 in the cytosol_1. MNXR188456_c1_r, encoded by HLX43_10085.
- H2O + MNXM29 + MNXM1102150 => MNXM1103936 + MNXM737787 in the cytosol_1. MNXR188117_c1_r, encoded by HLX43_12575.
- MNXM123 + MNXM737787 => H2O + MNXM319 in the cytosol_1. MNXR97019_c1, encoded by HLX43_00265 or HLX43_03370 or HLX43_03375 or HLX43_12765 or (HLX43_03375 and HLX43_13490).
- H2O + MNXM319 => MNXM159 + MNXM729302 + MNXM738068 in the cytosol_1. MNXR97012_c1, encoded by HLX43_01005 or HLX43_04845.
- H2O + MNXM738068 => MNXM1 + MNXM23 + MNXM729302 + MNXM124865 in the cytosol_1. MNXR96994_c1, encoded by HLX43_04165.
- 2 MNXM735438 + MNXM124865 => 2 MNXM1 + MNXM58 in the cytosol_1. MNXR100493_c1, spontaneous (no gene).
- 2 MNXM1 + MNXM5 + MNXM734080 => MNXM738702 + MNXM1218 in the cytosol_1. MNXR102540_c1_r, encoded by HLX43_00550 or HLX43_12240.
- MNXM738702 + MNXM4027 => MNXM5 + MNXM9 + MNXM1453 in the cytosol_1. MNXR134428_c1, encoded by HLX43_00435 or HLX43_00620 or HLX43_00890 or HLX43_02155 or HLX43_02385 or HLX43_02740 or HLX43_03360 or HLX43_03415 or HLX43_03475 or HLX43_03495 or HLX43_04605 or HLX43_04840 or HLX43_04845 or HLX43_04850 or HLX43_04915 or HLX43_04920 or HLX43_06905 or HLX43_06960 or HLX43_06985 or HLX43_07320 or HLX43_07670 or HLX43_08395 or HLX43_08920 or HLX43_09735 or HLX43_11020 or HLX43_11280 or HLX43_11560 or HLX43_11825 or HLX43_12155 or HLX43_12310 or HLX43_12655 or HLX43_12780 or HLX43_12895 or HLX43_13200 or HLX43_15110 and HLX43_04165 or HLX43_05985 and HLX43_08785 or HLX43_15960 and HLX43_08810 and HLX43_12455 and HLX43_13045 and HLX43_15745 or HLX43_03280.
- MNXM5 + MNXM162429 => MNXM1 + MNXM738702 + MNXM734585 in the cytosol_1. MNXR114445_c1, encoded by HLX43_15405.
- 5 MNXM1 + 3 MNXM738702 + MNXM726339 => 3 H2O + 3 MNXM5 + MNXM124865 in the cytosol_1. MNXR104650_c1_r, spontaneous (no gene).
- MNXM124865 + MNXM418 => MNXM26 + MNXM738068 in the cytosol_1. MNXR97007_c1, encoded by HLX43_00435 or HLX43_00890 or HLX43_03495 or HLX43_06905 or HLX43_07320.
- MNXM1 + MNXM26 + MNXM731932 => MNXM732923 + MNXM731457 in the cytosol_1. MNXR134492_c1_r, encoded by HLX43_00620 or HLX43_04845 or HLX43_04850.
- MNXM732923 + MNXM731457 => MNXM1 + MNXM26 + MNXM731932 in the cytosol_1. MNXR134492_c1, encoded by HLX43_00620 or HLX43_04845 or HLX43_04850.
- 2 MNXM1 + MNXM738702 + MNXM20 => H2O + MNXM5 + MNXM770 in the cytosol_1. MNXR106443_c1_r, encoded by HLX43_14305.
- MNXM5 + MNXM730407 => MNXM1 + MNXM738702 + MNXM29311 in the cytosol_1. MNXR120881_c1, encoded by HLX43_02310 or HLX43_02315 or HLX43_02735 or HLX43_05135 and HLX43_08810.
- MNXM1 + MNXM738702 + MNXM20 + MNXM1106164 => H2O + MNXM5 + MNXM735171 in the cytosol_1. MNXR188818_c1_r, encoded by HLX43_06905.
- MNXM5 + MNXM727373 => MNXM1 + MNXM738702 + MNXM727363 in the cytosol_1. MNXR108523_c1, encoded by HLX51_09745.
- MNXM1 + MNXM738702 + MNXM1104300 => MNXM5 + MNXM727276 + MNXM1017 in the cytosol_1. MNXR147171_c1_r, encoded by HLX43_09430.
- MNXM5 + MNXM696 => MNXM738702 + MNXM13 + MNXM76 in the cytosol_1. MNXR106659_c1, encoded by HLX51_13215.
- MNXM738702 + MNXM3188 => MNXM5 + MNXM727276 + MNXM3506 in the cytosol_1. MNXR110356_c1, encoded by HLX43_12155.
- MNXM5 + MNXM727276 + MNXM3506 => MNXM738702 + MNXM3188 in the cytosol_1. MNXR110356_c1_r, encoded by HLX43_12155.
- MNXM738702 + MNXM5925 => MNXM5 + MNXM738068 + MNXM490899 in the cytosol_1. MNXR106738_c1, encoded by HLX43_04215.
- 2 MNXM490899 + MNXM732925 => MNXM1 + MNXM726339 + MNXM738068 + MNXM729383 in the cytosol_1. MNXR146396_c1, encoded by HLX43_15340.
- MNXM1 + MNXM738702 + MNXM392 => MNXM5 + MNXM732052 in the cytosol_1. MNXR100336_c1_r, encoded by HLX43_06300.
- MNXM5 + MNXM1202 => MNXM1 + MNXM738702 + MNXM1105131 in the cytosol_1. MNXR188296_c1, encoded by HLX51_10835.
- MNXM1 + MNXM738702 + MNXM1105131 => MNXM5 + MNXM1202 in the cytosol_1. MNXR188296_c1_r, encoded by HLX51_13125 and HLX51_10805 or HLX51_01090 and HLX51_12170 or HLX51_10900.
- MNXM1202 => H2O + MNXM94056 in the cytosol_1. MNXR97360_c1, encoded by HLX43_11850.
- MNXM5 + MNXM1202 => MNXM1 + MNXM738702 + MNXM726902 in the cytosol_1. MNXR145320_c1_r, encoded by HLX43_06630 or HLX43_07340.
- MNXM1 + MNXM738702 + MNXM461 => MNXM5 + MNXM740330 in the cytosol_1. MNXR107158_c1_r, encoded by HLX43_13580.
- H2O + MNXM5 + MNXM529 => MNXM1 + MNXM738702 + MNXM729302 + MNXM1873 in the cytosol_1. MNXR107706_c1, encoded by HLX51_04545.
- MNXM1873 => MNXM1 + H2O + MNXM480 in the cytosol_1. MNXR108820_c1, encoded by HLX51_10110 or HLX51_06545 and HLX51_04650.
- MNXM1 + MNXM738702 + MNXM730402 => MNXM5 + MNXM1103903 in the cytosol_1. MNXR145250_c1_r, encoded by HLX43_11825.
- MNXM5 + MNXM734 => MNXM1 + MNXM738702 + MNXM1638 in the cytosol_1. MNXR100904_c1, encoded by HLX51_03050.
- MNXM1 + MNXM738702 + MNXM1638 => MNXM5 + MNXM734 in the cytosol_1. MNXR100904_c1_r, encoded by HLX51_10225 and HLX51_05125 and HLX51_07415.
- MNXM5 + MNXM89612 => MNXM1 + MNXM738702 + MNXM435 in the cytosol_1. MNXR95711_c1_r, encoded by HLX43_03195 or HLX43_07295 or HLX43_11015.
- MNXM1 + MNXM738702 + MNXM443 => MNXM5 + MNXM727276 + MNXM4498 in the cytosol_1. MNXR107242_c1_r, encoded by HLX43_04190.
- MNXM5 + MNXM732880 => MNXM1 + MNXM738702 + MNXM734859 in the cytosol_1. MNXR153007_c1_r, encoded by HLX43_13580.
- MNXM1 + MNXM738702 + MNXM406 => MNXM5 + MNXM727276 + MNXM858 in the cytosol_1. MNXR107366_c1_r, encoded by HLX43_09525 or HLX43_10910.
- MNXM5 + 2 MNXM490899 => MNXM1 + MNXM738702 + MNXM729383 in the cytosol_1. MNXR100098_c1_r, encoded by HLX43_07275.
- MNXM1 + MNXM1091982 => H2O + MNXM511 in the cytosol_1. MNXR153595_c1_r, encoded by HLX43_03365.
- MNXM1 + MNXM738702 + MNXM741173 + MNXM741240 => H2O + MNXM5 + MNXM735171 in the cytosol_1. MNXR146360_c1_r, encoded by HLX43_02145.
- MNXM5 + MNXM6020 => MNXM1 + MNXM738702 + MNXM1091872 in the cytosol_1. MNXR162568_c1_r, no gene assigned.
- MNXM1 + MNXM738702 + MNXM987 => MNXM5 + MNXM727276 + MNXM1107985 in the cytosol_1. MNXR107551_c1_r, encoded by HLX43_00620 or HLX43_04845 or HLX43_04850.
- MNXM5 + MNXM6018 => MNXM1 + MNXM738702 + MNXM1091917 in the cytosol_1. MNXR162571_c1_r, no gene assigned.
- MNXM1 + MNXM738702 + MNXM737266 => H2O + MNXM5 + MNXM473 in the cytosol_1. MNXR152945_c1_r, encoded by HLX43_13270.
- MNXM5 + MNXM1092446 => MNXM1 + MNXM738702 + MNXM1091891 in the cytosol_1. MNXR162573_c1_r, no gene assigned.
- MNXM1 + MNXM738702 + MNXM732881 => MNXM5 + MNXM1118 in the cytosol_1. MNXR147597_c1_r, encoded by HLX43_00370 or HLX43_01005 or HLX43_09685 or HLX43_12655.
- MNXM5 + MNXM1092449 => MNXM1 + MNXM738702 + MNXM1091893 in the cytosol_1. MNXR162574_c1_r, no gene assigned.
- 2 MNXM1 + MNXM738702 + MNXM735208 => H2O + MNXM5 + MNXM479 in the cytosol_1. MNXR95016_c1_r, encoded by HLX43_00370 or HLX43_01005 or HLX43_09685 or HLX43_12655.
- MNXM5 + MNXM1092436 => MNXM1 + MNXM738702 + MNXM1091860 in the cytosol_1. MNXR162582_c1_r, encoded by HLX43_13760.
- MNXM1 + MNXM124865 + MNXM1105116 => MNXM727657 + MNXM738067 in the cytosol_1. MNXR147878_c1_r, encoded by HLX43_00435 or HLX43_00890 or HLX43_03495 or HLX43_06905 or HLX43_07320.
- MNXM727657 + MNXM738067 => MNXM1 + MNXM124865 + MNXM1105116 in the cytosol_1. MNXR147878_c1, encoded by HLX43_09485.
- MNXM741173 + MNXM1105116 => H2O + MNXM11629 in the cytosol_1. MNXR105361_c1, encoded by HLX43_00795.
- H2O + MNXM11629 => MNXM741173 + MNXM1105116 in the cytosol_1. MNXR105361_c1_r, encoded by HLX43_14030.
- MNXM741173 + MNXM1456 => MNXM20 + MNXM1482 in the cytosol_1. MNXR95852_c1, encoded by HLX43_07675 or HLX43_11275.
- H2O + MNXM1482 => MNXM9 + MNXM1281 in the cytosol_1. MNXR100642_c1, encoded by HLX43_00265 or HLX43_03370 or HLX43_03375 or HLX43_12765.
- MNXM8 + MNXM1281 => MNXM1 + MNXM10 + MNXM735455 in the cytosol_1. MNXR147964_c1, encoded by HLX43_07090.
- 2 MNXM1 + MNXM738702 + MNXM268 => H2O + MNXM5 + MNXM741240 in the cytosol_1. MNXR148007_c1_r, encoded by HLX43_13925.
- MNXM5 + MNXM602 => MNXM1 + MNXM738702 + MNXM611 in the cytosol_1. MNXR104378_c1_r, encoded by HLX43_03875.
- 2 MNXM1 + MNXM738702 + MNXM645 => H2O + MNXM5 + MNXM1401 in the cytosol_1. MNXR94839_c1_r, encoded by HLX43_06895.
- MNXM5 + MNXM727276 + MNXM172 => MNXM1 + MNXM738702 + MNXM1104774 in the cytosol_1. MNXR188864_c1_r, encoded by HLX43_14660 or (HLX43_14660 and HLX43_14665).
- MNXM1 + MNXM738702 + MNXM732894 => MNXM5 + MNXM169484 in the cytosol_1. MNXR148251_c1_r, encoded by HLX43_02740 or HLX43_07670 or HLX43_11280.
- MNXM5 + MNXM5389 => MNXM1 + MNXM738702 + MNXM6837 in the cytosol_1. MNXR94943_c1_r, encoded by HLX43_08115.
- MNXM1 + H2O + MNXM1104459 => MNXM1104561 in the cytosol_1. MNXR190216_c1_r, encoded by HLX43_03475.
- MNXM1104561 => MNXM1 + H2O + MNXM1104459 in the cytosol_1. MNXR190216_c1, encoded by HLX43_05140 or HLX43_07585 and HLX43_05160.
- MNXM1 + MNXM1104266 + MNXM1104459 => MNXM727276 + MNXM738151 in the cytosol_1. MNXR111674_c1_r, encoded by HLX43_02365.
- MNXM3 + MNXM727276 + MNXM1212 => MNXM11 + MNXM728294 + MNXM726805 in the cytosol_1. MNXR146487_c1, encoded by HLX43_14800.
- MNXM726805 => MNXM727276 + MNXM552 in the cytosol_1. MNXR145795_c1, encoded by HLX43_16080.
- MNXM552 + MNXM726465 => MNXM11 + MNXM13 + MNXM8527 in the cytosol_1. MNXR137493_c1, encoded by HLX43_12845.
- MNXM3 + MNXM727276 + MNXM458 => MNXM1 + MNXM11 + MNXM728294 + MNXM1104300 in the cytosol_1. MNXR147173_c1, encoded by HLX43_09430.
- MNXM1 + MNXM738702 + MNXM733010 => 2 H2O + MNXM5 + MNXM848 in the cytosol_1. MNXR105368_c1_r, encoded by HLX43_00435 or HLX43_00890 or HLX43_03495 or HLX43_06905 or HLX43_07320.
- MNXM5 + MNXM5390 => MNXM1 + MNXM738702 + MNXM6838 in the cytosol_1. MNXR94945_c1_r, encoded by HLX43_08115.
- 2 MNXM1 + MNXM738702 + MNXM3473 => H2O + MNXM5 + MNXM1633 in the cytosol_1. MNXR94841_c1_r, encoded by HLX43_00435 or HLX43_00890 or HLX43_03495 or HLX43_06905 or HLX43_07320.
- MNXM5 + MNXM6556 => MNXM1 + MNXM738702 + MNXM6839 in the cytosol_1. MNXR94947_c1_r, encoded by HLX43_08115.
- 2 MNXM1 + MNXM738702 + MNXM3287 => H2O + MNXM5 + MNXM4183 in the cytosol_1. MNXR105380_c1_r, encoded by HLX43_00435 or HLX43_00890 or HLX43_03495 or HLX43_06905 or HLX43_07320.
- MNXM5 + MNXM735183 => MNXM1 + MNXM738702 + MNXM3491 in the cytosol_1. MNXR152668_c1_r, encoded by HLX43_08115.
- 2 MNXM1 + MNXM738702 + MNXM730643 => H2O + MNXM5 + MNXM730543 in the cytosol_1. MNXR94929_c1_r, encoded by HLX43_00435 or HLX43_00890 or HLX43_03495 or HLX43_06905 or HLX43_07320.
- MNXM5 + MNXM6557 => MNXM1 + MNXM738702 + MNXM6840 in the cytosol_1. MNXR94949_c1_r, encoded by HLX43_06300.
- MNXM1 + MNXM25 + MNXM731932 => MNXM732923 + MNXM65205 in the cytosol_1. MNXR134493_c1_r, encoded by HLX43_00435 or HLX43_00890 or HLX43_03495 or HLX43_06905 or HLX43_07320.
- MNXM732923 + MNXM65205 => MNXM1 + MNXM25 + MNXM731932 in the cytosol_1. MNXR134493_c1, encoded by HLX43_15595.
- MNXM1 + MNXM39 + MNXM1102965 => H2O + MNXM1103590 in the cytosol_1. MNXR189541_c1_r, encoded by HLX43_06680.
- H2O + MNXM1103590 => MNXM1 + MNXM39 + MNXM1102965 in the cytosol_1. MNXR189541_c1, encoded by HLX43_06680.
- MNXM1102965 => MNXM4269 in the cytosol_1. MNXR189060_c1, encoded by HLX43_03495 or HLX43_07320.
- MNXM4269 => H2O + MNXM397 in the cytosol_1. MNXR105370_c1, encoded by HLX43_11010.
- 3 H2O + MNXM397 => 2 MNXM1 + 3 MNXM9 + MNXM730300 in the cytosol_1. MNXR151842_c1, encoded by HLX43_04685 or (HLX43_04665 and HLX43_04685) or (HLX43_04680 and HLX43_04685) or (HLX43_04665 and HLX43_04680 and HLX43_04685).
- 2 MNXM1 + MNXM738702 + MNXM2800 => H2O + MNXM5 + MNXM831 in the cytosol_1. MNXR109317_c1_r, encoded by HLX43_14030.
- MNXM5 + MNXM5679 => MNXM1 + MNXM738702 + MNXM5959 in the cytosol_1. MNXR135778_c1_r, encoded by HLX43_09645.
- MNXM1 + MNXM738702 + MNXM831 => MNXM5 + MNXM1994 in the cytosol_1. MNXR109407_c1_r, encoded by HLX43_00435 or HLX43_00890 or HLX43_03495 or HLX43_06905 or HLX43_07320.
- MNXM5 + MNXM1469 => MNXM1 + MNXM738702 + MNXM5960 in the cytosol_1. MNXR135780_c1_r, encoded by HLX43_01325 or HLX43_09645.
- 2 MNXM1 + MNXM738702 + MNXM3331 => H2O + MNXM5 + MNXM4077 in the cytosol_1. MNXR109459_c1_r, encoded by HLX43_07295 or HLX43_10895.
- MNXM5 + MNXM728537 => MNXM1 + MNXM738702 + MNXM728711 in the cytosol_1. MNXR135782_c1_r, encoded by HLX43_09645.
- MNXM1 + MNXM1104266 + MNXM1104318 => MNXM727276 + MNXM735308 in the cytosol_1. MNXR109642_c1_r, encoded by HLX43_14030.
- MNXM3 + MNXM727276 + MNXM164 => MNXM11 + MNXM728294 + MNXM1104715 in the cytosol_1. MNXR190728_c1, encoded by HLX43_05130.
- MNXM3 + MNXM727276 + MNXM217 => MNXM1 + MNXM11 + MNXM728294 + MNXM1104318 in the cytosol_1. MNXR190182_c1, encoded by HLX43_04915.
- 2 MNXM1 + MNXM738702 + MNXM6362 => H2O + MNXM5 + MNXM6361 in the cytosol_1. MNXR109745_c1_r, encoded by HLX43_00435 or HLX43_00890 or HLX43_03495 or HLX43_06905 or HLX43_07320.
- MNXM5 + MNXM162372 => MNXM1 + MNXM738702 + MNXM5961 in the cytosol_1. MNXR135784_c1_r, encoded by HLX43_09645.
- 2 MNXM1 + MNXM738702 + MNXM4661 => H2O + MNXM5 + MNXM4040 in the cytosol_1. MNXR109746_c1_r, encoded by HLX43_13245.
- MNXM5 + MNXM728703 => MNXM1 + MNXM738702 + MNXM5958 in the cytosol_1. MNXR135788_c1_r, encoded by HLX43_13530.
- MNXM1 + MNXM738702 + MNXM732149 => MNXM5 + 2 MNXM726899 in the cytosol_1. MNXR149288_c1_r, encoded by HLX43_09195.
- MNXM5 + MNXM6119 => MNXM1 + MNXM738702 + MNXM1993 in the cytosol_1. MNXR95070_c1_r, encoded by HLX43_05070.